Pathway: Viral life cycle - HIV-1 - Pseudomonas fluorescens A506
KEGG pathway pfc03250
Organism: Pseudomonas fluorescens A506 (Prokaryotes > Bacteria > other Gammaproteobacteria > Pseudomonas)
Projected from a reference pathway through KEGG orthologs, so not all of it need apply to this organism.
Class: Genetic Information Processing > Information processing in viruses

## Genes
  ppiA (PflA506_3844): peptidyl-prolyl cis-trans isomerase [K03767; EC 5.2.1.8]
